GFM_MEintmetabat2729_SEED_model (celawson87/reverseEcology): genome-scale metabolic model of an organism or community that the file does not name
File MEintmetabat2729.xml in the GitHub repository celawson87/reverseEcology.

The model has 637 reactions, 811 metabolites and 438 genes. Metabolites by compartment: cytosol_0 719, extracellular_0 92.
The model file names no subsystems; reactions are grouped by the subsystem or pathway that their identifiers have in BiGG, VMH, KEGG or MetaCyc, so a group may be only a fragment of its pathway.

Subsystems (reactions, genes):
- Reactions with no subsystem: 197, 137
- Transport: 51, 58
- Exchange and demand reactions: 46, 0
- Pyrimidine metabolism: 26, 22
- Purine metabolism: 24, 16
- Fatty acid biosynthesis: 23, 12
- Glycine, serine and threonine metabolism: 16, 22
- Glycolysis / Gluconeogenesis: 15, 19
- Phenylalanine, tyrosine and tryptophan biosynthesis: 14, 14
- Arginine and proline metabolism: 13, 9
- Fatty acid elongation: 12, 14
- Porphyrin and chlorophyll metabolism: 11, 11
- Citrate cycle (TCA cycle): 10, 12
- Histidine metabolism: 10, 15
- Pantothenate and CoA biosynthesis: 10, 7
- Valine, leucine and isoleucine biosynthesis: 9, 7
- Cysteine and methionine metabolism: 8, 8
- Riboflavin metabolism: 8, 5
- Lysine biosynthesis: 8, 7
- Valine, leucine and isoleucine degradation: 7, 16
- Galactose metabolism: 7, 5
- Terpenoid backbone biosynthesis: 7, 4
- Alanine, aspartate and glutamate metabolism: 6, 8
- Nicotinate and nicotinamide metabolism: 6, 5
- Pentose phosphate pathway: 6, 6
- Ubiquinone and other terpenoid-quinone biosynthesis: 6, 10
- Vitamin B6 metabolism: 6, 7
- Amino sugar and nucleotide sugar metabolism: 5, 6
- Glycerophospholipid metabolism: 4, 3
- One carbon pool by folate: 4, 3
- Propanoate metabolism: 4, 4
- Methane metabolism: 3, 4
- Peptidoglycan biosynthesis: 3, 2
- Glycerolipid metabolism: 3, 5
- Glyoxylate and dicarboxylate metabolism: 3, 2
- Lysine degradation: 2, 14
- Streptomycin biosynthesis: 2, 2
- Pyruvate metabolism: 2, 2
- Folate biosynthesis: 2, 1
- D-Glutamine and D-glutamate metabolism: 2, 2
- D-Alanine metabolism: 2, 2
- Inositol phosphate metabolism: 2, 1
- Carbon fixation in photosynthetic organisms: 2, 2
- Tryptophan metabolism: 2, 2
- Fructose and mannose metabolism: 2, 2
- Fatty Acid Degradation: 2, 14
- Nitrogen metabolism: 2, 1
- Phenylalanine metabolism: 2, 3
- Selenocompound metabolism: 1, 1
- beta-Alanine metabolism: 1, 1
- Aminobenzoate degradation: 1, 1
- Glutathione metabolism: 1, 4
- superpathway of phospholipid biosynthesis I (bacteria): 1, 3
- ATP biosynthesis: 1, 5
- superpathway of histidine, purine, and pyrimidine biosynthesis: 1, 1
- Sulfur metabolism: 1, 2
- Thiamine metabolism: 1, 1
- Pentose and glucuronate interconversions: 1, 1
- Biotin metabolism: 1, 1
- Benzoate degradation: 1, 2
- aerobic respiration I (cytochrome c): 1, 2
- enterobacterial common antigen biosynthesis: 1, 1
- rubber biosynthesis: 1, 1
- Carbon fixation pathways in prokaryotes: 1, 2
- (aminomethyl)phosphonate degradation: 1, 1
- Styrene degradation: 1, 1
- aminopropanol phosphate biosynthesis II: 1, 0
- Tropane, piperidine and pyridine alkaloid biosynthesis: 1, 0

Biomass reaction GramNegativeBiomass auto biomass: 0.010648 Dianteisoheptadecanoylphosphatidylglycerol + 0.00309647 FAD + 0.00309647 2-Demethylmenaquinone 8 + 0.241799 L-Isoleucine + 0.50987 Glycine + 0.010648 Diisoheptadecanoylphosphatidylethanolamine + 0.00309647 NADP + 0.427934 L-Alanine + Protein biosynthesis + 0.0761465 L-Cysteine + 0.010648 Diisoheptadecanoylphosphatidylglycerol + 0.00309647 Zn2+ + 0.0250106 core oligosaccharide lipid A + 35.5403 H2O + 0.127801 L-Methionine + 0.154519 L-Phenylalanine + 0.0160207 dGTP + 0.0250106 Peptidoglycan polymer (n subunits) + 0.120677 L-Tyrosine + 0.00309647 CoA + 0.010648 Dianteisoheptadecanoylphosphatidylethanolamine + 0.00309647 Siroheme + 0.135407 GTP + 0.00309647 Cl- + 0.00309647 5-Methyltetrahydrofolate + 0.184355 L-Proline + 0.0908319 UTP + 0.00309647 Tetrahydrofolate + 0.00309647 Cu2+ + 0.352233 L-Valine + 0.010648 Stearoylcardiolipin (B. subtilis) + 0.00309647 10-Formyltetrahydrofolate + 0.375389 L-Leucine + 0.00309647 Spermidine + 0.00309647 Mn2+ + 0.00309647 Mg + 0.200831 L-Aspartate + 0.211073 L-Threonine + 0.285438 L-Lysine + 0.00309647 Putrescine + 0.00309647 Sulfate + 0.010648 Phosphatidylglycerol dioctadecanoyl + 0.010648 Isoheptadecanoylcardiolipin (B. subtilis) + 0.0792636 L-Histidine + 0.0472019 L-Tryptophan + RNA transcription + 0.00309647 TPP + 0.200831 L-Asparagine + 0.0250106 Bactoprenyl diphosphate + 0.179456 L-Serine + 0.219088 L-Glutamine + DNA replication + 0.00309647 Riboflavin + 0.00309647 Ca2+ + 0.0160207 dCTP + 0.00309647 Fe2+ + 0.010648 Anteisoheptadecanoylcardiolipin (B. subtilis) + 0.00309647 GSH + 0.00309647 Pyridoxal phosphate + 0.00309647 NAD + 0.00309647 Calomide + 0.00309647 Menaquinone 8 + 0.0160207 TTP + 0.00309647 Co2+ + 0.00309647 K+ + 0.0160207 dATP + 0.00309647 Ubiquinone-8 + 40.1102 ATP + 0.00309647 fe3 + 0.00309647 ACP + 0.00309647 S-Adenosyl-L-methionine + 0.0841036 CTP + 0.010648 phosphatidylethanolamine dioctadecanoyl + 0.246697 L-Arginine + 0.00309647 Heme + 0.219088 L-Glutamate => 40 ADP + 0.0250106 Peptidoglycan polymer (n-1 subunits) + 0.00309647 Dimethylbenzimidazole + 40 H+ + 0.00309647 Cobinamide + 0.00309647 apo-ACP + Biomass + 0.484601 PPi + 39.9969 Phosphate